KBase model GCF_000143085.1: Glyoxylate and dicarboxylate metabolism
Organism: Nitrosococcus watsonii C-113
9 reactions and 10 genes.
The model file names no subsystems; reactions are grouped by the subsystem or pathway that their identifiers have in BiGG, VMH, KEGG or MetaCyc, so a group may be only a fragment of its pathway.

1. (R)-Glycerate:NAD+ oxidoreductase (rxn01280_c0), EC 1.1.1.60
   NAD + Glycerate <-> NADH + H+ + Tartronate semialdehyde  (cytosol)
   Genes: NWAT_RS05030

2. (R)-Glycerate:NADP+ oxidoreductase (rxn01281_c0), EC 1.1.1.60
   NADP + Glycerate <-> NADPH + H+ + Tartronate semialdehyde  (cytosol)
   Genes: NWAT_RS05030

3. hydrogen-peroxide:hydrogen-peroxide oxidoreductase (rxn00006_c0), EC 1.11.1.21, 1.11.1.6
   2 H2O2 -> 2 H2O + O2  (cytosol)
   Genes: NWAT_RS09090 and NWAT_RS12055

4. 10-Formyltetrahydrofolate amidohydrolase (rxn00691_c0), EC 3.5.1.10
   H2O + 10-Formyltetrahydrofolate -> Formate + H+ + Tetrahydrofolate  (cytosol)
   Genes: NWAT_RS06485

5. Formate:NAD+ oxidoreductase (rxn00371_c0), EC 1.17.1.9, 1.2.1.2
   NAD + Formate -> NADH + CO2  (cytosol)

6. 2-Phosphoglycolate phosphohydrolase (rxn00980_c0), EC 3.1.3.18
   H2O + 2-Phosphoglycolate -> Phosphate + Glycolate  (cytosol)
   Genes: NWAT_RS03135

7. Glycolate:oxygen 2-oxidoreductase (rxn00333_c0), EC 1.1.3.15
   O2 + Glycolate -> H2O2 + Glyoxalate  (cytosol)
   Genes: NWAT_RS12705

8. aldehyde dehydrogenase (glyoxylate, NAD) (rxn05734_c0)
   H2O + NAD + Glyoxalate <-> NADH + 2 H+ + Oxalate  (cytosol)
   Genes: NWAT_RS06230 and NWAT_RS07120 and NWAT_RS02520 and NWAT_RS14555

9. glycolaldehyde:NAD+ oxidoreductase (rxn00979_c0), EC 1.2.1.21
   H2O + NAD + Glycolaldehyde -> NADH + 2 H+ + Glycolate  (cytosol)